AGORA2 Cutibacterium acnes HL020PA1: Squalene and cholesterol synthesis
Organism: Cutibacterium acnes HL020PA1
4 reactions and 6 genes.

1. Diphosphomevalonate Decarboxylase, Cytosol (DPMVDc)
   (R)-5-Diphosphomevalonate + ATP → ADP + CO2 + Isopentenyl diphosphate + phosphate  (cytosol)
   Genes: WP_002529757.1

2. Isopentenyl-Diphosphate D-Isomerase (IPDDI), EC 5.3.3.2
   Isopentenyl diphosphate ⇌ Dimethylallyl diphosphate  (cytosol)
   Genes: HMPREF9563_RS07055 or WP_002516279.1

3. (2E,6E)-farnesyl-diphosphate diphosphate-lyase(alpha-farnesene-forming) (FDPDPL)
   Farnesyl diphosphate ⇌ alpha-Farnesene + Diphosphate  (cytosol)
   Genes: HMPREF9563_RS04030 or WP_002534946.1

4. Mevalonate Kinase (ATP) Cytosol (MEVK1c)
   ATP + (R)-mevalonate → (R)-5-phosphonatomevalonate(3-) + ADP + H+  (cytosol)
   Genes: HMPREF9563_RS12095